iJV803_M_album_BG8_GEM_R_full_version_updated (bgreen0202/Biol499): beta-Alanine metabolism
Organism: an organism or community that the file does not name
5 reactions and 5 genes.
The model file names no subsystems; reactions are grouped by the subsystem or pathway that their identifiers have in BiGG, VMH, KEGG or MetaCyc, so a group may be only a fragment of its pathway.

1. 3-Hydroxypropionyl-CoA hydro-lyase (rxn02181_c), EC 4.2.1.116, 4.2.1.17
   3-Hydroxypropanoyl-CoA-c <-> H2O-e + Acrylyl-CoA-c  (cytosol)
   Genes: Malb_1477

2. beta-Alanyl-CoA cmmonia-lyase (rxn02182_c), EC 4.3.1.6
   beta-Alanyl-CoA-c <-> NH3-e + Acrylyl-CoA-c  (cytosol)
   Genes: Malb_2478

3. beta-Aminopropion aldehyde:NAD+ oxidoreductase (rxn00653_c), EC 1.2.1.-, 1.2.1.19, 1.2.1.3
   2 H-e + NADH-c + beta-Alanine-c <-> H2O-e + NAD-c + 3-Aminopropanal-c  (cytosol)
   Genes: Malb_3718

4. L-Aspartate 1-carboxy-lyase (rxn00346_c), EC 4.1.1.11, 4.1.1.15
   H-e + L-Aspartate-c -> CO2-e + beta-Alanine-c  (cytosol)
   Genes: Malb_3158

5. (R)-Pantoate:beta-alanine ligase (AMP-forming) (rxn01791_c), EC 6.3.2.1
   ATP-c + beta-Alanine-c + Pantoate-c -> PPi-e + 2 H-e + AMP-c + PAN-c  (cytosol)
   Genes: Malb_3035

Genes: Malb_1477, Malb_2478, Malb_3158, Malb_3718, Malb_3035